gly_ana (SBRG/MetPath): Transport, Outer Membrane Porin (part 2 of 2)
Organism: Escherichia coli str. K-12 substr. MG1655
270 reactions and 7 genes.

134. Glycerol-3-phosphate transport via diffusion (extracellular to periplasm) (GLYC3Ptex)
   Glycerol 3-phosphate [extracellular space] <=> Glycerol 3-phosphate [periplasm]
   Genes: phoE or ompF or ompN or ompC

135. D-glycerate transport via diffusion (extracellular to periplasm) (GLYCAtex)
   (R)-Glycerate [extracellular space] <=> (R)-Glycerate [periplasm]
   Genes: phoE or ompF or ompN or ompC

136. Glycolate transport via diffusion (extracellular to periplasm) (GLYCLTtex)
   Glycolate [extracellular space] <=> Glycolate [periplasm]
   Genes: phoE or ompF or ompN or ompC

137. Glycerol transport via diffusion (extracellular to periplasm) (GLYCtex)
   Glycerol [extracellular space] <=> Glycerol [periplasm]
   Genes: phoE or ompF or ompN or ompC

138. Glycine transport via diffusion (extracellular to periplasm) (GLYtex)
   Glycine [extracellular space] <=> Glycine [periplasm]
   Genes: phoE or ompF or ompN or ompC

139. GMP transport via diffusion (extracellular to periplasm) (GMPtex)
   GMP [extracellular space] <=> GMP [periplasm]
   Genes: ompN or ompC or phoE or ompF

140. Guanosine transport via diffusion (extracellular to periplasm) (GSNtex)
   Guanosine [extracellular space] <=> Guanosine [periplasm]
   Genes: phoE or ompF or ompN or ompC

141. Glutathione (ox) transport via diffusion (extracellular to periplasm) (GTHOXtex)
   Oxidized glutathione [extracellular space] <=> Oxidized glutathione [periplasm]
   Genes: phoE or ompF or ompN or ompC

142. Glutathione transport via diffusion (extracellular to periplasm) (GTHRDtex)
   Reduced glutathione [extracellular space] <=> Reduced glutathione [periplasm]
   Genes: phoE or ompF or ompN or ompC

143. GTP transport via diffusion (extracellular to periplasm) (GTPtex)
   GTP [extracellular space] <=> GTP [periplasm]
   Genes: phoE or ompF or ompN or ompC

144. Hydrogen peroxide transport via diffusion (external) (H2O2tex)
   Hydrogen peroxide [extracellular space] <=> Hydrogen peroxide [periplasm]
   Genes: phoE or ompF or ompN or ompC

145. H2O transport via diffusion (extracellular to periplasm) (H2Otex)
   H2O [extracellular space] <=> H2O [periplasm]
   Genes: ompA or ompL or ompC or phoE or ompG or ompN or ompF (can also be spontaneous)

146. H2s transport via diffusion (extracellular to periplasm) (H2Stex)
   Hydrogen sulfide [extracellular space] <=> Hydrogen sulfide [periplasm]
   Genes: phoE or ompF or ompN or ompC

147. Hydrogen transport via diffusion (extracellular to periplasm) (H2tex)
   H2 [extracellular space] <=> H2 [periplasm]
   Genes: phoE or ompF or ompN or ompC

148. 3-hydroxycinnamic acid transport via diffusion (extracellular to periplasm) (HCINNMtex)
   3-hydroxycinnamic acid [extracellular space] <=> 3-hydroxycinnamic acid [periplasm]
   Genes: phoE or ompF or ompN or ompC

149. Mercury (Hg+2) transport via diffusion (extracellular to periplasm) (HG2tex)
   Hg2+ [extracellular space] <=> Hg2+ [periplasm]
   Genes: phoE or ompF or ompN or ompC

150. L-histidine transport via diffusion (extracellular to periplasm) (HIStex)
   L-Histidine [extracellular space] <=> L-Histidine [periplasm]
   Genes: phoE or ompF or ompN or ompC

151. L-homoserine transport via diffusion (extracellular to periplasm) (HOMtex)
   L-Homoserine [extracellular space] <=> L-Homoserine [periplasm]
   Genes: phoE or ompF or ompN or ompC

152. 3-(3-hydroxyphenyl)propionate transport via diffusion (extracellular to periplasm) (HPPPNtex)
   3-(3-hydroxy-phenyl)propionate [extracellular space] <=> 3-(3-hydroxy-phenyl)propionate [periplasm]
   Genes: ompF or ompN or ompC or phoE

153. Hexanoate transport via diffusion (extracellular to periplasm) (HXAtex)
   Hexanoate (n-C6:0) [extracellular space] <=> Hexanoate (n-C6:0) [periplasm]
   Genes: ompC or phoE or ompF or ompN

154. Hypoxanthine transport via diffusion (extracellular to periplasm) (HYXNtex)
   Hypoxanthine [extracellular space] <=> Hypoxanthine [periplasm]
   Genes: phoE or ompF or ompN or ompC

155. Proton transport via diffusion (extracellular to periplasm) (Htex)
   H+ [extracellular space] <=> H+ [periplasm]
   Genes: ompF or ompN or ompC or phoE

156. L-idonate transport via diffusion (extracellular to periplasm) (IDONtex)
   L-Idonate [extracellular space] <=> L-Idonate [periplasm]
   Genes: phoE or ompF or ompN or ompC

157. L-isoleucine transport via diffusion (extracellular to periplasm) (ILEtex)
   L-Isoleucine [extracellular space] <=> L-Isoleucine [periplasm]
   Genes: phoE or ompF or ompN or ompC

158. IMP transport via diffusion (extracellular to periplasm) (IMPtex)
   IMP [extracellular space] <=> IMP [periplasm]
   Genes: phoE or ompF or ompN or ompC

159. Indole transport via diffusion (extracellular to periplasm) (INDOLEtex)
   Indole [extracellular space] <=> Indole [periplasm]
   Genes: phoE or ompF or ompN or ompC

160. Inositol transport via diffusion (extracellular to periplasm) (INSTtex)
   Myo-Inositol [extracellular space] <=> Myo-Inositol [periplasm]
   Genes: phoE or ompF or ompN or ompC

161. Isethionate transport via diffusion (extracellular to periplasm) (ISETACtex)
   Isethionic acid [extracellular space] <=> Isethionic acid [periplasm]
   Genes: phoE or ompF or ompN or ompC

162. Potassium transport via diffusion (extracellular to periplasm) (Ktex)
   Potassium [extracellular space] <=> Potassium [periplasm]
   Genes: phoE or ompF or ompN or ompC

163. L-lactate transport via diffusion (extracellular to periplasm) (L_LACtex)
   L-Lactate [extracellular space] <=> L-Lactate [periplasm]
   Genes: ompF or ompN or ompC or phoE

164. L-alanyl-D-glutamate transport via diffusion (extracellular to periplasm) (LALADGLUtex)
   L-alanine-D-glutamate [extracellular space] <=> L-alanine-D-glutamate [periplasm]
   Genes: ompC or ompN or phoE or ompF

165. L-alanyl-L-glutamate transport via diffusion (extracellular to periplasm) (LALALGLUtex)
   L-alanine-L-glutamate [extracellular space] <=> L-alanine-L-glutamate [periplasm]
   Genes: ompC or ompN or phoE or ompF

166. Lactose transport via diffusion (extracellular to periplasm) (LCTStex)
   Lactose [extracellular space] <=> Lactose [periplasm]
   Genes: phoE or ompF or ompN or ompC

167. L-leucine transport via diffusion (extracellular to periplasm) (LEUtex)
   L-Leucine [extracellular space] <=> L-Leucine [periplasm]
   Genes: phoE or ompF or ompN or ompC

168. Lipoate transport via diffusion (extracellular to periplasm) (LIPOtex)
   Lipoate [extracellular space] <=> Lipoate [periplasm]
   Genes: ompN or ompC or ompF or phoE

169. L-lysine transport via diffusion (extracellular to periplasm) (LYStex)
   L-Lysine [extracellular space] <=> L-Lysine [periplasm]
   Genes: phoE or ompF or ompN or ompC

170. L-Lyxose transport via diffusion (extracellular to periplasm) (LYXtex)
   L-Lyxose [extracellular space] <=> L-Lyxose [periplasm]
   Genes: phoE or ompF or ompN or ompC

171. D-Malate transport via diffusion (extracellular to periplasm) (MALDtex)
   D-Malate [extracellular space] <=> D-Malate [periplasm]
   Genes: ompC or ompN or phoE or ompF

172. Malate transport via diffusion (extracellular to periplasm) (MALtex)
   L-Malate [extracellular space] <=> L-Malate [periplasm]
   Genes: phoE or ompF or ompN or ompC

173. Mannose 6-phosphate transport via diffusion (extracellular to periplasm) (MAN6Ptex)
   D-Mannose 6-phosphate [extracellular space] <=> D-Mannose 6-phosphate [periplasm]
   Genes: phoE or ompF or ompN or ompC

174. 2-O-alpha-mannosyl-D-glycerate transport via diffusion (extracellular to periplasm) (MANGLYCtex)
   2(alpha-D-Mannosyl)-D-glycerate [extracellular space] <=> 2(alpha-D-Mannosyl)-D-glycerate [periplasm]
   Genes: phoE or ompF or ompN or ompC

175. D-mannose transport via diffusion (extracellular to periplasm) (MANtex)
   D-Mannose [extracellular space] <=> D-Mannose [periplasm]
   Genes: phoE or ompF or ompN or ompC

176. Melibiose transport via diffusion (extracellular to periplasm) (MELIBtex)
   Melibiose [extracellular space] <=> Melibiose [periplasm]
   Genes: phoE or ompF or ompN or ompC

177. Methanol transport via diffusion (extracellular to periplasm) (MEOHtex)
   Methanol [extracellular space] <=> Methanol [periplasm]
   Genes: ompN or ompF or ompC or phoE

178. D-methionine transport via diffusion (extracellular to periplasm) (METDtex)
   D-Methionine [extracellular space] <=> D-Methionine [periplasm]
   Genes: phoE or ompF or ompN or ompC

179. L-methionine S-oxide diffusion (extracellular) (METSOX1tex)
   L-Methionine Sulfoxide [extracellular space] <=> L-Methionine Sulfoxide [periplasm]
   Genes: phoE or ompF or ompN or ompC

180. L-methionine R-oxide diffusion (extracellular) (METSOX2tex)
   L-methionine-R-sulfoxide [extracellular space] <=> L-methionine-R-sulfoxide [periplasm]
   Genes: phoE or ompF or ompN or ompC

181. L-methionine transport via diffusion (extracellular to periplasm) (METtex)
   L-Methionine [extracellular space] <=> L-Methionine [periplasm]
   Genes: phoE or ompF or ompN or ompC

182. Magnesium (Mg+2) transport via diffusion (extracellular to periplasm) (MG2tex)
   Magnesium [extracellular space] <=> Magnesium [periplasm]
   Genes: phoE or ompF or ompN or ompC

183. Minocycline transport via diffusion (extracellular to periplasm) (MINCYCtex)
   Minocycline [extracellular space] <=> Minocycline [periplasm]
   Genes: ompN or ompC or ompF or phoE

184. S-methyl-L-methionine transport via diffusion (extracellular to periplasm) (MMETtex)
   S-Methyl-L-methionine [extracellular space] <=> S-Methyl-L-methionine [periplasm]
   Genes: phoE or ompF or ompN or ompC

185. Mannitol transport via diffusion (extracellular to periplasm) (MNLtex)
   D-Mannitol [extracellular space] <=> D-Mannitol [periplasm]
   Genes: phoE or ompF or ompN or ompC

186. Manganese (Mn+2) transport via diffusion (extracellular to periplasm) (MNtex)
   Mn2+ [extracellular space] <=> Mn2+ [periplasm]
   Genes: phoE or ompF or ompN or ompC

187. Molybdate transport via diffusion (extracellular to periplasm) (MOBDtex)
   Molybdate [extracellular space] <=> Molybdate [periplasm]
   Genes: phoE or ompF or ompN or ompC

188. Methanesulfonate transport via diffusion (extracellular to periplasm) (MSO3tex)
   Methanesulfonate [extracellular space] <=> Methanesulfonate [periplasm]
   Genes: phoE or ompF or ompN or ompC

189. Nitrious oxide transport via diffusion (extracellular to periplasm) (N2Otex)
   Nitrous oxide [extracellular space] <=> Nitrous oxide [periplasm]
   Genes: phoE or ompF or ompN or ompC

190. Nicotinic acid transport via diffusion (extracellular to periplasm) (NACtex)
   Nicotinate [extracellular space] <=> Nicotinate [periplasm]
   Genes: phoE or ompF or ompN or ompC

191. Sodium transport via diffusion (extracellular to periplasm) (NAtex)
   Sodium [extracellular space] <=> Sodium [periplasm]
   Genes: phoE or ompF or ompN or ompC

192. Ammonia transport via diffusion (extracellular to periplasm) (NH4tex)
   Ammonium [extracellular space] <=> Ammonium [periplasm]
   Genes: phoE or ompF or ompN or ompC

193. Nickel transport via diffusion (extracellular to periplasm) (NI2tex)
   Nickel [extracellular space] <=> Nickel [periplasm]
   Genes: phoE or ompF or ompN or ompC

194. NMN transport via diffusion (extracellular to periplasm) (NMNtex)
   NMN [extracellular space] <=> NMN [periplasm]
   Genes: phoE or ompF or ompN or ompC

195. Nitrite transport via diffusion (extracellular to periplasm) (NO2tex)
   Nitrite [extracellular space] <=> Nitrite [periplasm]
   Genes: phoE or ompF or ompN or ompC

196. Nitrate transport via diffusion (extracellular to periplasm) (NO3tex)
   Nitrate [extracellular space] <=> Nitrate [periplasm]
   Genes: ompN or phoE or ompF or ompC

197. Nitric oxide transport via diffusion (extracellular to periplasm) (NOtex)
   Nitric oxide [extracellular space] <=> Nitric oxide [periplasm]
   Genes: phoE or ompF or ompN or ompC

198. Superoxide anion transport via diffusion (extracellular to periplasm) (O2Stex)
   Superoxide anion [extracellular space] <=> Superoxide anion [periplasm]
   Genes: ompN or ompC or phoE or ompF

199. Oxygen transport via diffusion (extracellular to periplasm) (O2tex)
   O2 [extracellular space] <=> O2 [periplasm]
   Genes: phoE or ompF or ompN or ompC

200. Octanoate transport via diffusion (extracellular to periplasm) (OCTAtex)
   Octanoate (n-C8:0) [extracellular space] <=> Octanoate (n-C8:0) [periplasm]
   Genes: phoE or ompF or ompN or ompC

201. Ornithine transport via diffusion (extracellular to periplasm) (ORNtex)
   Ornithine [extracellular space] <=> Ornithine [periplasm]
   Genes: phoE or ompF or ompN or ompC

202. Orotate transport via diffusion (extracellular to periplasm) (OROTtex)
   Orotate [extracellular space] <=> Orotate [periplasm]
   Genes: ompC or ompN or ompF or phoE

203. Phenethylacetaldehyde transport via diffusion (extracellular to periplasm) (PACALDtex)
   Phenylacetaldehyde [extracellular space] <=> Phenylacetaldehyde [periplasm]
   Genes: phoE or ompF or ompN or ompC

204. Phenethylamine transport via diffusion (extracellular to periplasm) (PEAMNtex)
   Phenethylamine [extracellular space] <=> Phenethylamine [periplasm]
   Genes: phoE or ompF or ompN or ompC

205. L-phenylalanine transport via diffusion (extracellular to periplasm) (PHEtex)
   L-Phenylalanine [extracellular space] <=> L-Phenylalanine [periplasm]
   Genes: phoE or ompF or ompN or ompC

206. Phosphate transport via diffusion (extracellular to periplasm) (PItex)
   Phosphate [extracellular space] <=> Phosphate [periplasm]
   Genes: phoE or ompF or ompN or ompC

207. Pantothenate transport via diffusion (extracellular to periplasm) (PNTOtex)
   (R)-Pantothenate [extracellular space] <=> (R)-Pantothenate [periplasm]
   Genes: phoE or ompF or ompN or ompC

208. Propanal transport via diffusion (extracellular to periplasm) (PPALtex)
   Propanal [extracellular space] <=> Propanal [periplasm]
   Genes: phoE or ompF or ompN or ompC

209. Propionate transport via diffusion (PPAtex)
   Propionate (n-C3:0) [extracellular space] <=> Propionate (n-C3:0) [periplasm]
   Genes: ompN or ompF or ompC or phoE

210. 3-phenylpropionate transport via diffusion (extracellular to periplasm) (PPPNtex)
   Phenylpropanoate [extracellular space] <=> Phenylpropanoate [periplasm]
   Genes: phoE or ompF or ompN or ompC

211. Phosphonate transport via diffusion (extracellular to periplasm) (PPTtex)
   Phosphonate [extracellular space] <=> Phosphonate [periplasm]
   Genes: phoE or ompF or ompN or ompC

212. L-Prolinylglycine transport via diffusion (extracellular to periplasm) (PROGLYtex)
   L-Prolinylglycine [extracellular space] <=> L-Prolinylglycine [periplasm]
   Genes: phoE or ompF or ompN or ompC

213. L-proline transport via diffusion (extracellular to periplasm) (PROtex)
   L-Proline [extracellular space] <=> L-Proline [periplasm]
   Genes: ompN or ompC or phoE or ompF

214. Psicoselysine transporter via diffusion (extracellular) (PSCLYStex)
   Psicoselysine [extracellular space] <=> Psicoselysine [periplasm]
   Genes: ompC or ompN or phoE or ompF

215. Phospho-L-serine transport via diffusion (extracellular to periplasm) (PSERtex)
   O-Phospho-L-serine [extracellular space] <=> O-Phospho-L-serine [periplasm]
   Genes: phoE or ompF or ompN or ompC

216. Putrescine transport via diffusion (extracellular to periplasm) (PTRCtex)
   Putrescine [extracellular space] <=> Putrescine [periplasm]
   Genes: phoE or ompF or ompN or ompC

217. Pyridoxamine transport via diffusion (extracellular) (PYDAMtex)
   Pyridoxamine [extracellular space] <=> Pyridoxamine [periplasm]
   Genes: ompC or ompF or ompN or phoE

218. Pyridoxine transport via diffusion (extracellular) (PYDXNtex)
   Pyridoxine [extracellular space] <=> Pyridoxine [periplasm]
   Genes: ompC or ompF or ompN or phoE

219. Pyridoxal transport via diffusion (extracellular) (PYDXtex)
   Pyridoxal [extracellular space] <=> Pyridoxal [periplasm]
   Genes: ompC or ompF or ompN or phoE

220. Pyruvate transport via diffusion (extracellular to periplasm) (PYRtex)
   Pyruvate [extracellular space] <=> Pyruvate [periplasm]
   Genes: phoE or ompF or ompN or ompC

221. Quinate transport via diffusion (extracellular to periplasm) (QUIN2tex)
   Quinate [extracellular space] <=> Quinate [periplasm]
   Genes: ompC or ompN or phoE or ompF

222. Ribose 5-phosphate transport via diffusion (extracellular to periplasm) (R5Ptex)
   Alpha-D-Ribose 5-phosphate [extracellular space] <=> Alpha-D-Ribose 5-phosphate [periplasm]
   Genes: phoE or ompF or ompN or ompC

223. Ribose transport via diffusion (extracellular to periplasm) (RIBtex)
   D-Ribose [extracellular space] <=> D-Ribose [periplasm]
   Genes: phoE or ompF or ompN or ompC

224. L-rhamnose transport via diffusion (extracellular to periplasm) (RMNtex)
   L-Rhamnose [extracellular space] <=> L-Rhamnose [periplasm]
   Genes: ompC or phoE or ompF or ompN

225. D-sorbitol transport via diffusion (extracellular to periplasm) (SBTtex)
   D-Sorbitol [extracellular space] <=> D-Sorbitol [periplasm]
   Genes: phoE or ompF or ompN or ompC

226. Selenate transport via diffusion (extracellular to periplasm) (SELtex)
   Selenate [extracellular space] <=> Selenate [periplasm]
   Genes: ompN or ompF or ompC or phoE

227. L-serine transport via diffusion (extracellular to periplasm) (SERtex)
   L-Serine [extracellular space] <=> L-Serine [periplasm]
   Genes: phoE or ompF or ompN or ompC

228. Shikimate transport via diffusion (extracellular to periplasm) (SKMtex)
   Shikimate [extracellular space] <=> Shikimate [periplasm]
   Genes: phoE or ompF or ompN or ompC

229. Selenite transport via diffusion (extracellular to periplasm) (SLNTtex)
   Selenite [extracellular space] <=> Selenite [periplasm]
   Genes: ompN or ompF or ompC or phoE

230. SO2 transport via diffusion (extracellular to periplasm) (SO2tex)
   Sulfur dioxide [extracellular space] <=> Sulfur dioxide [periplasm]
   Genes: phoE or ompF or ompN or ompC

231. Sulfite transport via diffusion (extracellular to periplasm) (SO3tex)
   Sulfite [extracellular space] <=> Sulfite [periplasm]
   Genes: phoE or ompF or ompN or ompC

232. Sulfate transport via diffusion (extracellular to periplasm) (SO4tex)
   Sulfate [extracellular space] <=> Sulfate [periplasm]
   Genes: phoE or ompF or ompN or ompC

233. Spermidine transport via diffusion (extracellular to periplasm) (SPMDtex)
   Spermidine [extracellular space] <=> Spermidine [periplasm]
   Genes: phoE or ompF or ompN or ompC

234. Succinate transport via diffusion (extracellular to periplasm) (SUCCtex)
   Succinate [extracellular space] <=> Succinate [periplasm]
   Genes: phoE or ompF or ompN or ompC

235. Sucrose transport transport via diffusion (extracellular to periplasm) (SUCRtex)
   Sucrose [extracellular space] <=> Sucrose [periplasm]
   Genes: phoE or ompF or ompN or ompC

236. Sulfoaceate transport via diffusion (extracellular to periplasm) (SULFACtex)
   Sulfoacetate [extracellular space] <=> Sulfoacetate [periplasm]
   Genes: ompN or ompC or phoE or ompF

237. D-tartrate transport via diffusion (extracellular to periplasm) (TARTRDtex)
   D-tartrate [extracellular space] <=> D-tartrate [periplasm]
   Genes: ompN or ompC or phoE or ompF

238. Tartrate transport via diffusion (extracellular to periplasm) (TARTRtex)
   L-tartrate [extracellular space] <=> L-tartrate [periplasm]
   Genes: phoE or ompF or ompN or ompC

239. Taurine transport via diffusion (extracellular to periplasm) (TAURtex)
   Taurine [extracellular space] <=> Taurine [periplasm]
   Genes: phoE or ompF or ompN or ompC

240. Thiocyanate transport via diffusion (extracellular to periplasm) (TCYNTtex)
   Thiocyanate [extracellular space] <=> Thiocyanate [periplasm]
   Genes: phoE or ompF or ompN or ompC

241. Thymidine transport via diffusion (extracellular to periplasm) (THMDtex)
   Thymidine [extracellular space] <=> Thymidine [periplasm]
   Genes: phoE or ompF or ompN or ompC

242. Thiamine transport via diffusion (extracellular to periplasm) (THMtex)
   Thiamin [extracellular space] <=> Thiamin [periplasm]
   Genes: phoE or ompF or ompN or ompC

243. Phospho-L-threonine transport via diffusion (extracellular to periplasm) (THRPtex)
   L-Threonine O-3-phosphate [extracellular space] <=> L-Threonine O-3-phosphate [periplasm]
   Genes: phoE or ompF or ompN or ompC

244. L-threonine transport via diffusion (extracellular to periplasm) (THRtex)
   L-Threonine [extracellular space] <=> L-Threonine [periplasm]
   Genes: phoE or ompF or ompN or ompC

245. Thymine transport via diffusion (extracellular to periplasm) (THYMtex)
   Thymine [extracellular space] <=> Thymine [periplasm]
   Genes: ompF or ompN or ompC or phoE

246. Trimethylamine N-oxide transport via diffusion (extracellular to periplasm) (TMAOtex)
   Trimethylamine N-oxide [extracellular space] <=> Trimethylamine N-oxide [periplasm]
   Genes: phoE or ompF or ompN or ompC

247. Trimethylamine transport via diffusion (extracellular to periplasm) (TMAtex)
   Trimethylamine [extracellular space] <=> Trimethylamine [periplasm]
   Genes: phoE or ompF or ompN or ompC

248. Trehalose transport via diffusion (extracellular to periplasm) (TREtex)
   Trehalose [extracellular space] <=> Trehalose [periplasm]
   Genes: phoE or ompF or ompN or ompC

249. L-tryptophan transport via diffusion (extracellular to periplasm) (TRPtex)
   L-Tryptophan [extracellular space] <=> L-Tryptophan [periplasm]
   Genes: phoE or ompF or ompN or ompC

250. Thiosulfate transport via diffusion (extracellular to periplasm) (TSULtex)
   Thiosulfate [extracellular space] <=> Thiosulfate [periplasm]
   Genes: phoE or ompF or ompN or ompC

251. Tetracycline transport via diffusion (extracellular to periplasm) (TTRCYCtex)
   Tetracycline [extracellular space] <=> Tetracycline [periplasm]
   Genes: ompN or ompC or ompF or phoE

252. Tungstate transport via diffusion (extracellular to periplasm) (TUNGStex)
   Tungstate [extracellular space] <=> Tungstate [periplasm]
   Genes: ompC or ompN or phoE or ompF

253. Tyramine transport via diffusion (extracellular to periplasm) (TYMtex)
   Tyramine [extracellular space] <=> Tyramine [periplasm]
   Genes: phoE or ompF or ompN or ompC

254. Phopho-L-tyrosine transport via diffusion (extracellular to periplasm) (TYRPtex)
   Phosphotyrosine [extracellular space] <=> Phosphotyrosine [periplasm]
   Genes: ompC or phoE or ompF or ompN

255. L-tyrosine transport via diffusion (extracellular to periplasm) (TYRtex)
   L-Tyrosine [extracellular space] <=> L-Tyrosine [periplasm]
   Genes: phoE or ompF or ompN or ompC

256. UDP-N-acetyl-D-glucosamine transport via diffusion (extracellular to periplasm) (UACGAMtex)
   UDP-N-acetyl-D-glucosamine [extracellular space] <=> UDP-N-acetyl-D-glucosamine [periplasm]
   Genes: phoE or ompF or ompN or ompC

257. UDP-N-acetyl-D-galactosamine transport via diffusion (extracellular to periplasm) (UDPACGALtex)
   UDP-N-acetyl-D-galactosamine [extracellular space] <=> UDP-N-acetyl-D-galactosamine [periplasm]
   Genes: phoE or ompF or ompN or ompC

258. UDPgalactose transport via diffusion (extracellular to periplasm) (UDPGALtex)
   UDPgalactose [extracellular space] <=> UDPgalactose [periplasm]
   Genes: phoE or ompF or ompN or ompC

259. UDP-D-glucuronate transport via diffusion (extracellular to periplasm) (UDPGLCURtex)
   UDP-D-glucuronate [extracellular space] <=> UDP-D-glucuronate [periplasm]
   Genes: phoE or ompF or ompN or ompC

260. UDPglucose transport via diffusion (extracellular to periplasm) (UDPGtex)
   UDPglucose [extracellular space] <=> UDPglucose [periplasm]
   Genes: phoE or ompF or ompN or ompC

261. UMP transport via diffusion (extracellular to periplasm) (UMPtex)
   UMP [extracellular space] <=> UMP [periplasm]
   Genes: ompF or ompN or ompC or phoE

262. Uracil transport via diffusion (extracellular to periplasm) (URAtex)
   Uracil [extracellular space] <=> Uracil [periplasm]
   Genes: phoE or ompF or ompN or ompC

263. Urea transport via diffusion (extracellular to periplasm) (UREAtex)
   Urea [extracellular space] <=> Urea [periplasm]
   Genes: phoE or ompF or ompN or ompC

264. L-valine transport via diffusion (extracellular to periplasm) (VALtex)
   L-Valine [extracellular space] <=> L-Valine [periplasm]
   Genes: phoE or ompF or ompN or ompC

265. Xanthine transport via diffusion (extracellular to periplasm) (XANtex)
   Xanthine [extracellular space] <=> Xanthine [periplasm]
   Genes: phoE or ompF or ompN or ompC

266. XMP transport via diffusion (extracellular to periplasm) (XMPtex)
   Xanthosine 5'-phosphate [extracellular space] <=> Xanthosine 5'-phosphate [periplasm]
   Genes: phoE or ompF or ompN or ompC

267. Xanthosine transport via diffusion (extracellular to periplasm) (XTSNtex)
   Xanthosine [extracellular space] <=> Xanthosine [periplasm]
   Genes: phoE or ompF or ompN or ompC

268. L-xylulose transport via diffusion (extracellular to periplasm) (XYLUtex)
   L-Xylulose [extracellular space] <=> L-Xylulose [periplasm]
   Genes: phoE or ompF or ompN or ompC

269. D-xylose transport via diffusion (extracellular to periplasm) (XYLtex)
   D-Xylose [extracellular space] <=> D-Xylose [periplasm]
   Genes: phoE or ompF or ompN or ompC

270. Zinc (Zn+2) transport via diffusion (extracellular to periplasm) (Zn2tex)
   Zinc [extracellular space] <=> Zinc [periplasm]
   Genes: phoE or ompF or ompN or ompC